AGORA2 Bacillus cereus VD196: genome-scale metabolic model of Bacillus cereus VD196 (version 2.01)
AGORA2 reconstructs the metabolism of human-associated microbes: drafts from KBase/ModelSEED refined with the DEMETER pipeline (Heinken et al. 2023, PMID 36658342).

The model has 2008 reactions, 1867 metabolites and 1817 genes. Metabolites by compartment: cytosol 1680, extracellular space 187.

Subsystems (reactions, genes):
- Exchange/demand reaction: 206, 133
- Glycerophospholipid metabolism: 202, 88
- Transport, extracellular: 195, 244
- Fatty acid synthesis: 127, 34
- Nucleotide interconversion: 80, 81
- Cell wall biosynthesis: 80, 64
- Arginine and proline metabolism: 45, 77
- Valine, leucine, and isoleucine metabolism: 45, 60
- Xenobiotics metabolism: 42, 54
- Flavonoid, isoflavonoid, and polyphenol metabolism: 40, 28
- Methionine and cysteine metabolism: 38, 71
- Glycolysis/gluconeogenesis: 36, 62
- Reactions with no subsystem: 30, 72
- Folate metabolism: 29, 42
- Ubiquinone and other terpenoid-quinone biosynthesis: 26, 17
- Citric acid cycle: 24, 30
- Starch and sucrose metabolism: 24, 22
- Glycine, serine, alanine, and threonine metabolism: 23, 37
- Pyruvate metabolism: 22, 47
- Pyrimidine synthesis: 21, 22
- Pentose phosphate pathway: 21, 36
- Pyrimidine catabolism: 20, 30
- Biotin metabolism: 20, 13
- Histidine metabolism: 20, 34
- Miscellaneous: 20, 56
- Tryptophan metabolism: 20, 49
- Peptide metabolism: 19, 10
- NAD metabolism: 18, 29
- Terpenoid backbone biosynthesis: 18, 21
- Fructose and mannose metabolism: 17, 33
- Thiamine metabolism: 17, 26
- Phenylalanine metabolism: 17, 36
- Lysine metabolism: 16, 34
- Propanoate metabolism: 16, 43
- Glutamate metabolism: 15, 26
- Alanine and aspartate metabolism: 15, 32
- Purine catabolism: 14, 30
- Butanoate metabolism: 14, 27
- Fatty acid oxidation: 14, 23
- Aminosugar metabolism: 14, 35
- Glyoxylate and dicarboxylate metabolism: 13, 26
- Sulfur metabolism: 13, 29
- Vitamin B2 metabolism: 13, 21
- CoA synthesis: 12, 15
- Vitamin B12 metabolism: 12, 10
- Pentose and glucuronate interconversions: 11, 24
- Purine synthesis: 11, 12
- Tyrosine metabolism: 10, 36
- Beta-alanine metabolism: 10, 24
- Urea cycle: 10, 20
- Heme synthesis: 10, 16
- Glutathione metabolism: 9, 15
- Drug metabolism: 8, 8
- Galactose metabolism: 8, 24
- Aminobenzoate degradation: 7, 17
- Vitamin B6 metabolism: 7, 9
- Nucleotide sugar metabolism: 7, 17
- Sphingolipid metabolism: 6, 9
- Plant polysaccharide degradation: 5, 4
- N-glycan degradation: 5, 4
- Ascorbate and aldarate metabolism: 5, 11
- Tetrahydrobiopterin metabolism: 5, 7
- Cholesterol metabolism: 5, 7
- O-glycan degradation: 5, 2
- Naphthalene degradation: 5, 5
- Unassigned: 5, 9
- Caffeine metabolism: 4, 1
- Steroid metabolism: 4, 4
- Nucleotide salvage pathway: 4, 7
- Phenylpropanoid biosynthesis: 4, 2
- Squalene and cholesterol synthesis: 4, 8
- Methane metabolism: 4, 4
- Vitamin A metabolism: 4, 9
- Selenoamino acid metabolism: 4, 18
- Inositol phosphate metabolism: 4, 2
- Benzoate degradation: 3, 4
- Zeatin biosynthesis: 3, 3
- Fluorobenzoate degradation: 3, 1
- Biosynthesis of 12-, 14- and 16-membered macrolides: 3, 2
- Bile acid metabolism: 3, 38
- Geraniol degradation: 3, 7
- Lipopolysaccharide biosynthesis: 3, 5
- Nitrogen metabolism: 3, 3
- Bile acid synthesis: 3, 9
- Fatty acid biosynthesis: 3, 1
- Isoquinoline alkaloid biosynthesis: 3, 4
- ROS detoxification: 3, 24
- Polycyclic aromatic hydrocarbon degradation: 2, 1
- D-Arginine and D-ornithine metabolism: 2, 2
- Toluene degradation: 2, 2
- Carbon fixation pathways in prokaryotes: 2, 9
- Tropane, piperidine and pyridine alkaloid biosynthesis: 2, 2
- Atrazine degradation: 2, 4
- Oxidative phosphorylation: 2, 6
- tRNA Charging: 2, 3
- Biosynthesis of siderophore group nonribosomal peptides: 2, 14
- Taurine and hypotaurine metabolism: 2, 6
- Histone phosphorylation: 2, 6
- Limonene and pinene degradation: 2, 4
- Others: 2, 4
- Glycine, serine and threonine metabolism: 1, 1
- Phosphonate and phosphinate metabolism: 1, 1
- Indole alkaloid biosynthesis: 1, 2
- C5-branched dibasic acid metabolism: 1, 1
- Nicotine degradation: 1, 1
- Glycosphingolipid metabolism: 1, 2
- Arachidonic acid metabolism: 1, 1
- Ubiquinone synthesis: 1, 2
- Primary amine metabolism: 1, 4
- Cyanoamino acid metabolism: 1, 4
- Aminophosphonate metabolism: 1, 2
- Lipoate metabolism: 1, 1
- Carbon fixation in photosynthetic organisms: 1, 1